Protein export - Sulfolobus sp. S-194
KEGG pathway sull03060
Organism: Sulfolobus sp. S-194 (Prokaryotes > Archaea > Thermoproteota > Sulfolobus)
Derived from the reference map by orthology, which does not show that the pathway is active here.
Only part of this genome's gene assignments is listed here.
Class: Genetic Information Processing > Folding, sorting and degradation

Genes:
ffs (EWF20_12435): signal recognition particle 4.5S RNA [K01983]
secY (EWF20_03335): preprotein translocase subunit SecY [K03076]
ftsY (EWF20_08885): fused signal recognition particle receptor [K03110]
tatC (EWF20_04370): sec-independent protein translocase protein TatC [K03118]
